Pathway: Biosynthesis of cofactors - Phocoenobacter skyensis
KEGG pathway psky01240
Organism: Phocoenobacter skyensis (Prokaryotes > Bacteria > other Gammaproteobacteria > Phocoenobacter)
Genes are placed on KEGG's reference pathway by orthology. The organism may not use every step.
Class: Pathway map

Menaquinone biosynthesis, chorismate (+ polyprenyl-PP) => menaquinol (module M00116, complete in this genome):
Step 1: Chorismate <=> Isochorismate (R01717, EC 5.4.4.2). Catalysed by menaquinone-specific isochorismate synthase: A6B44_03345.
Step 2: Isochorismate => 2-Succinyl-5-enolpyruvyl-6-hydroxy-3-cyclohexene-1-carboxylate. Isochorismate + 2-Oxoglutarate <=> 2-Succinyl-5-enolpyruvyl-6-hydroxy-3-cyclohexene-1-carboxylate + CO2 (R08165, EC 2.2.1.9). Catalysed by 2-succinyl-5-enolpyruvyl-6-hydroxy-3-cyclohexene-1-carboxylate synthase: A6B44_10685.
Step 3: 2-Succinyl-5-enolpyruvyl-6-hydroxy-3-cyclohexene-1-carboxylate => (1R,6R)-6-Hydroxy-2-succinylcyclohexa-2,4-diene-1-carboxylate. 2-Succinyl-5-enolpyruvyl-6-hydroxy-3-cyclohexene-1-carboxylate <=> (1R,6R)-6-Hydroxy-2-succinylcyclohexa-2,4-diene-1-carboxylate + Pyruvate (R08166, EC 4.2.99.20). Catalysed by 2-succinyl-6-hydroxy-2,4-cyclohexadiene-1-carboxylate synthase: A6B44_10680.
Step 4: (1R,6R)-6-Hydroxy-2-succinylcyclohexa-2,4-diene-1-carboxylate => 2-Succinylbenzoate. 2-Succinylbenzoate + H2O <=> (1R,6R)-6-Hydroxy-2-succinylcyclohexa-2,4-diene-1-carboxylate (R04031, EC 4.2.1.113). Catalysed by o-succinylbenzoate synthase: A6B44_07430.
Step 5: 2-Succinylbenzoate => 2-Succinylbenzoyl-CoA. ATP + 2-Succinylbenzoate + CoA <=> AMP + Diphosphate + 2-Succinylbenzoyl-CoA (R04030, EC 6.2.1.26). Catalysed by o-succinylbenzoate---CoA ligase: A6B44_05250.
Step 6: 2-Succinylbenzoyl-CoA => 1,4-Dihydroxy-2-naphthoyl-CoA. 2-Succinylbenzoyl-CoA <=> 1,4-Dihydroxy-2-naphthoyl-CoA + H2O (R07263, EC 4.1.3.36). Catalysed by naphthoate synthase: A6B44_01055.
Step 7: 1,4-Dihydroxy-2-naphthoyl-CoA => 1,4-Dihydroxy-2-naphthoate. 1,4-Dihydroxy-2-naphthoyl-CoA + H2O <=> 1,4-Dihydroxy-2-naphthoate + CoA (R07262, EC 3.1.2.28). Catalysed by 1,4-dihydroxy-2-naphthoyl-CoA hydrolase: A6B44_09525.
Step 8: 1,4-Dihydroxy-2-naphthoate + all-trans-Polyprenyl diphosphate => Demethylmenaquinol. all-trans-Polyprenyl diphosphate + 1,4-Dihydroxy-2-naphthoate <=> Demethylmenaquinol + Diphosphate + CO2 (R10757, EC 2.5.1.74). Catalysed by 1,4-dihydroxy-2-naphthoate polyprenyltransferase: A6B44_08540.
Step 9: Demethylmenaquinol => Menaquinol. Demethylmenaquinol + S-Adenosyl-L-methionine <=> Menaquinol + S-Adenosyl-L-homocysteine (R09736, EC 2.1.1.163). Catalysed by demethylmenaquinone methyltransferase / 2-methoxy-6-polyprenyl-1,4-benzoquinol methylase: A6B44_09320.

Tetrahydrofolate biosynthesis, GTP => THF (module M00126, complete in this genome):
Step 1: GTP => Formamidopyrimidine nucleoside triphosphate. GTP + H2O <=> Formamidopyrimidine nucleoside triphosphate (R00428, EC 3.5.4.16). Catalysed by GTP cyclohydrolase IA: A6B44_07015.
Step 2: Formamidopyrimidine nucleoside triphosphate => 2,5-Diaminopyrimidine nucleoside triphosphate. Formamidopyrimidine nucleoside triphosphate + H2O <=> 2,5-Diaminopyrimidine nucleoside triphosphate + Formate (R05046, EC 3.5.4.16). Catalysed by GTP cyclohydrolase IA: A6B44_07015.
Step 3: 2,5-Diaminopyrimidine nucleoside triphosphate <=> 2,5-Diamino-6-(5'-triphosphoryl-3',4'-trihydroxy-2'-oxopentyl)-amino-4-oxopyrimidine (R05048, EC 3.5.4.16). Catalysed by GTP cyclohydrolase IA: A6B44_07015.
Step 4: 2,5-Diamino-6-(5'-triphosphoryl-3',4'-trihydroxy-2'-oxopentyl)-amino-4-oxopyrimidine => 7,8-Dihydroneopterin 3'-triphosphate. 7,8-Dihydroneopterin 3'-triphosphate + H2O <=> 2,5-Diamino-6-(5'-triphosphoryl-3',4'-trihydroxy-2'-oxopentyl)-amino-4-oxopyrimidine (R04639, EC 3.5.4.16). Catalysed by GTP cyclohydrolase IA: A6B44_07015.
Step 5: 7,8-Dihydroneopterin 3'-triphosphate => Dihydroneopterin phosphate. 7,8-Dihydroneopterin 3'-triphosphate + H2O <=> Dihydroneopterin phosphate + Diphosphate (R04638, EC 3.6.1.67). Catalysed by dihydroneopterin triphosphate diphosphatase: A6B44_01860.
Step 6: Dihydroneopterin phosphate => 7,8-Dihydroneopterin. Reaction R04621. No gene is listed for this step.
Step 7: 7,8-Dihydroneopterin => 6-(Hydroxymethyl)-7,8-dihydropterin. 7,8-Dihydroneopterin <=> Glycolaldehyde + 6-(Hydroxymethyl)-7,8-dihydropterin (R03504, EC 4.1.2.25). Catalysed by 7,8-dihydroneopterin aldolase/epimerase/oxygenase: A6B44_01160.
Step 8: 6-(Hydroxymethyl)-7,8-dihydropterin => 6-Hydroxymethyl-7,8-dihydropterin diphosphate. ATP + 6-(Hydroxymethyl)-7,8-dihydropterin <=> AMP + 6-Hydroxymethyl-7,8-dihydropterin diphosphate (R03503, EC 2.7.6.3). Catalysed by 2-amino-4-hydroxy-6-hydroxymethyldihydropteridine diphosphokinase: A6B44_07005.
Step 9: From the product of step 7: 6-(Hydroxymethyl)-7,8-dihydropterin => Dihydropteroate. 6-(Hydroxymethyl)-7,8-dihydropterin + 4-Aminobenzoate <=> Dihydropteroate + H2O (R03066, EC 2.5.1.15). Catalysed by dihydropteroate synthase: A6B44_08445.
Step 10: From the product of step 8: 6-Hydroxymethyl-7,8-dihydropterin diphosphate => Dihydropteroate. 6-Hydroxymethyl-7,8-dihydropterin diphosphate + 4-Aminobenzoate <=> Diphosphate + Dihydropteroate (R03067, EC 2.5.1.15). Catalysed by dihydropteroate synthase: A6B44_08445.
Step 11: Dihydropteroate => Dihydrofolate. ATP + Dihydropteroate + L-Glutamate <=> ADP + Orthophosphate + Dihydrofolate (R02237, EC 6.3.2.12, 6.3.2.17). Catalysed by dihydrofolate synthase / folylpolyglutamate synthase: A6B44_03835.
Step 12: Dihydrofolate <=> Tetrahydrofolate. Tetrahydrofolate + NAD+ <=> Dihydrofolate + NADH + H+ (R00936, EC 1.5.1.3). Catalysed by dihydrofolate reductase: A6B44_03195. Alternatively: Tetrahydrofolate + NADP+ <=> Dihydrofolate + NADPH + H+ (R00939, EC 1.5.1.3). Catalysed by dihydrofolate reductase: A6B44_03195.

Pyrimidine ribonucleotide biosynthesis, UMP => UDP/UTP,CDP/CTP (module M00052, complete in this genome):
Step 1: UMP <=> UDP. ATP + UMP <=> ADP + UDP (R00158, EC 2.7.4.22). Catalysed by uridylate kinase: A6B44_06175.
Step 2: UDP <=> UTP. ATP + UDP <=> ADP + UTP (R00156, EC 2.7.4.6). Catalysed by nucleoside-diphosphate kinase: A6B44_03285.
Step 3: UTP => CTP. ATP + UTP + Ammonia <=> ADP + Orthophosphate + CTP (R00571, EC 6.3.4.2). Catalysed by CTP synthase: A6B44_02700. Alternatively: ATP + UTP + L-Glutamine + H2O <=> ADP + Orthophosphate + CTP + L-Glutamate (R00573, EC 6.3.4.2). Catalysed by CTP synthase: A6B44_02700.
Step 4: CTP <=> CDP. ATP + CDP <=> ADP + CTP (R00570, EC 2.7.4.6). Catalysed by nucleoside-diphosphate kinase: A6B44_03285.

Coenzyme A biosynthesis, pantothenate => CoA (module M00120, complete in this genome):
Step 1: Pantothenate => D-4'-Phosphopantothenate. ATP + Pantothenate <=> ADP + D-4'-Phosphopantothenate (R03018, EC 2.7.1.33). Catalysed by type I pantothenate kinase: A6B44_00410.
Step 2: D-4'-Phosphopantothenate => (R)-4'-Phosphopantothenoyl-L-cysteine. CTP + D-4'-Phosphopantothenate + L-Cysteine <=> CMP + Diphosphate + (R)-4'-Phosphopantothenoyl-L-cysteine (R04231, EC 6.3.2.5). Catalysed by phosphopantothenoylcysteine decarboxylase / phosphopantothenate---cysteine ligase: A6B44_09760.
Step 3: (R)-4'-Phosphopantothenoyl-L-cysteine => Pantetheine 4'-phosphate. (R)-4'-Phosphopantothenoyl-L-cysteine <=> Pantetheine 4'-phosphate + CO2 (R03269, EC 4.1.1.36). Catalysed by phosphopantothenoylcysteine decarboxylase / phosphopantothenate---cysteine ligase: A6B44_09760.
Step 4: Pantetheine 4'-phosphate => Dephospho-CoA. ATP + Pantetheine 4'-phosphate <=> Diphosphate + Dephospho-CoA (R03035, EC 2.7.7.3). Catalysed by pantetheine-phosphate adenylyltransferase: A6B44_02650.
Step 5: Dephospho-CoA => CoA. ATP + Dephospho-CoA <=> ADP + CoA (R00130, EC 2.7.1.24). Catalysed by dephospho-CoA kinase: A6B44_03325.

Molybdenum cofactor biosynthesis, GTP => molybdenum cofactor (module M00880, complete in this genome):
Step 1: GTP => (8S)-3',8-Cyclo-7,8-dihydroguanosine 5'-triphosphate. GTP + S-Adenosyl-L-methionine + Reduced acceptor <=> (8S)-3',8-Cyclo-7,8-dihydroguanosine 5'-triphosphate + 5'-Deoxyadenosine + L-Methionine + Acceptor (R09394, EC 4.1.99.22). Catalysed by GTP 3',8-cyclase: A6B44_05570.
Step 2: (8S)-3',8-Cyclo-7,8-dihydroguanosine 5'-triphosphate => Precursor Z. (8S)-3',8-Cyclo-7,8-dihydroguanosine 5'-triphosphate + H2O <=> Precursor Z + Diphosphate (R11372, EC 4.6.1.17). Catalysed by cyclic pyranopterin monophosphate synthase: A6B44_05555.
Step 3: Precursor Z => Molybdopterin. Precursor Z + 2 Thiocarboxy-[sulfur-carrier protein] <=> Molybdopterin + 2 Sulfur-carrier protein (R09395, EC 2.8.1.12). Catalysed by molybdopterin synthase catalytic subunit: A6B44_05545.
Step 4: Molybdopterin => Adenylated molybdopterin. ATP + Molybdopterin <=> Diphosphate + Adenylated molybdopterin (R09726, EC 2.7.7.75). Catalysed by molybdopterin adenylyltransferase: A6B44_05565.
Step 5: Adenylated molybdopterin => Molybdoenzyme molybdenum cofactor. Adenylated molybdopterin + Molybdate <=> Molybdoenzyme molybdenum cofactor + AMP + H2O (R09735, EC 2.10.1.1). Catalysed by molybdopterin molybdotransferase: A6B44_05575.

Adenine ribonucleotide biosynthesis, IMP => ADP,ATP (module M00049, complete in this genome):
Step 1: IMP => N6-(1,2-Dicarboxyethyl)-AMP. GTP + IMP + L-Aspartate <=> GDP + Orthophosphate + N6-(1,2-Dicarboxyethyl)-AMP (R01135, EC 6.3.4.4). Catalysed by adenylosuccinate synthase: A6B44_00870.
Step 2: N6-(1,2-Dicarboxyethyl)-AMP => AMP. N6-(1,2-Dicarboxyethyl)-AMP <=> Fumarate + AMP (R01083, EC 4.3.2.2). Catalysed by adenylosuccinate lyase: A6B44_02815.
Step 3: AMP => ADP. ATP + AMP <=> 2 ADP (R00127, EC 2.7.4.3). Catalysed by adenylate kinase: A6B44_06690.
Step 4: ADP => ATP. ATP + NDP <=> ADP + Nucleoside triphosphate (R00331, EC 2.7.4.6). Catalysed by nucleoside-diphosphate kinase: A6B44_03285.

Lipoic acid biosynthesis, plants and bacteria, octanoyl-ACP => dihydrolipoyl-E2/H (module M00881, complete in this genome):
Step 1: Octanoyl-[acp] => [Lipoyl-carrier protein E2]-N6-octanoyl-L-lysine. Octanoyl-[acp] + Lipoyl-carrier protein E2 <=> [Lipoyl-carrier protein E2]-N6-octanoyl-L-lysine + Acyl-carrier protein (R12427, EC 2.3.1.181). Catalysed by lipoyl(octanoyl) transferase: A6B44_00540.
Step 2: [Lipoyl-carrier protein E2]-N6-octanoyl-L-lysine => Enzyme N6-(dihydrolipoyl)lysine. [Lipoyl-carrier protein E2]-N6-octanoyl-L-lysine + [Fe-S] cluster scaffold protein carrying a [4Fe-4S]2+ cluster + 2 S-Adenosyl-L-methionine + 2 Reduced [2Fe-2S] ferredoxin + 8 H+ <=> Enzyme N6-(dihydrolipoyl)lysine + [Fe-S] cluster scaffold protein + 2 Hydrogen sulfide + 4 Fe2+ + 2 L-Methionine + 2 5'-Deoxyadenosine + 2 Oxidized [2Fe-2S] ferredoxin (R12423, EC 2.8.1.8). Catalysed by lipoyl synthase: A6B44_00545.
Step 3: From the substrate of step 1: Octanoyl-[acp] => [Glycine cleavage system H]-N6-octanoyl-L-lysine. Octanoyl-[acp] + Glycine cleavage system H <=> [Glycine cleavage system H]-N6-octanoyl-L-lysine + Acyl-carrier protein (R12428, EC 2.3.1.181). Catalysed by lipoyl(octanoyl) transferase: A6B44_00540.
Step 4: [Glycine cleavage system H]-N6-octanoyl-L-lysine => Dihydrolipoylprotein. [Glycine cleavage system H]-N6-octanoyl-L-lysine + [Fe-S] cluster scaffold protein carrying a [4Fe-4S]2+ cluster + 2 S-Adenosyl-L-methionine + 2 Reduced [2Fe-2S] ferredoxin + 8 H+ <=> Dihydrolipoylprotein + [Fe-S] cluster scaffold protein + 2 Hydrogen sulfide + 4 Fe2+ + 2 L-Methionine + 2 5'-Deoxyadenosine + 2 Oxidized [2Fe-2S] ferredoxin (R12424, EC 2.8.1.8). Catalysed by lipoyl synthase: A6B44_00545.

Ubiquinone biosynthesis, prokaryotes, chorismate (+ polyprenyl-PP) => ubiquinol (module M00117, partly present):
Step 1: Chorismate <=> 4-Hydroxybenzoate. Reaction R01302. No gene is listed for this step.
Step 2: 4-Hydroxybenzoate + all-trans-Polyprenyl diphosphate => 4-Hydroxy-3-polyprenylbenzoate. all-trans-Polyprenyl diphosphate + 4-Hydroxybenzoate <=> 4-Hydroxy-3-polyprenylbenzoate + Diphosphate (R05000, EC 2.5.1.39). Catalysed by 4-hydroxybenzoate polyprenyltransferase: A6B44_09240.
Step 3: 4-Hydroxy-3-polyprenylbenzoate => 2-Polyprenylphenol. 2-Polyprenylphenol + CO2 <=> 4-Hydroxy-3-polyprenylbenzoate (R04985, EC 4.1.1.98). Catalysed by 4-hydroxy-3-polyprenylbenzoate decarboxylase: A6B44_00050; flavin prenyltransferase: A6B44_06830.
Step 4: 2-Polyprenylphenol => 2-Polyprenyl-6-hydroxyphenol. 2-Polyprenylphenol + NADPH + H+ + Oxygen <=> 2-Polyprenyl-6-hydroxyphenol + NADP+ + H2O (R08768, EC 1.14.13.240). Catalysed by 2-polyprenylphenol 6-hydroxylase: A6B44_00795.
Step 5: 2-Polyprenyl-6-hydroxyphenol => 2-Polyprenyl-6-methoxyphenol. 2-Polyprenyl-6-hydroxyphenol + S-Adenosyl-L-methionine <=> 2-Polyprenyl-6-methoxyphenol + S-Adenosyl-L-homocysteine (R08769, EC 2.1.1.222). Catalysed by 2-polyprenyl-6-hydroxyphenyl methylase / 3-demethylubiquinone-9 3-methyltransferase: A6B44_00715.
Step 6: 2-Polyprenyl-6-methoxyphenol => 2-Methoxy-6-all-trans-polyprenyl-1,4-benzoquinol. 2-Polyprenyl-6-methoxyphenol + Oxygen <=> 2-Methoxy-6-all-trans-polyprenyl-1,4-benzoquinol + H2O (R12658, EC 1.14.13.-). Catalysed by 2-octaprenyl-6-methoxyphenol hydroxylase: A6B44_01110.
Step 7: 2-Methoxy-6-all-trans-polyprenyl-1,4-benzoquinol => 5-Methoxy-2-methyl-3-(all-trans-polyprenyl)benzene-1,4-diol. S-Adenosyl-L-methionine + 2-Methoxy-6-all-trans-polyprenyl-1,4-benzoquinol <=> S-Adenosyl-L-homocysteine + 5-Methoxy-2-methyl-3-(all-trans-polyprenyl)benzene-1,4-diol (R09737, EC 2.1.1.201). Catalysed by demethylmenaquinone methyltransferase / 2-methoxy-6-polyprenyl-1,4-benzoquinol methylase: A6B44_09320.
Step 8: 5-Methoxy-2-methyl-3-(all-trans-polyprenyl)benzene-1,4-diol => 3-Demethylubiquinol. 5-Methoxy-2-methyl-3-(all-trans-polyprenyl)benzene-1,4-diol + Reduced acceptor + Oxygen <=> 3-Demethylubiquinol + Acceptor + H2O (R12067, EC 1.14.99.60). Catalysed by 3-demethoxyubiquinol 3-hydroxylase: ubiF (A6B44_09655).
Step 9: 3-Demethylubiquinol => Ubiquinol. S-Adenosyl-L-methionine + 3-Demethylubiquinol <=> S-Adenosyl-L-homocysteine + Ubiquinol (R12657, EC 2.1.1.64). Catalysed by 2-polyprenyl-6-hydroxyphenyl methylase / 3-demethylubiquinone-9 3-methyltransferase: A6B44_00715.

Pimeloyl-ACP biosynthesis, BioC-BioH pathway, malonyl-ACP => pimeloyl-ACP (module M00572, partly present):
Step 1: Malonyl-[acyl-carrier protein] => Malonyl-[acp] methyl ester. Reaction R09543. No gene is listed for this step.
Step 2: Malonyl-[acp] methyl ester => 3-Ketoglutaryl-[acp] methyl ester. Malonyl-[acp] methyl ester + Malonyl-[acyl-carrier protein] <=> 3-Ketoglutaryl-[acp] methyl ester + CO2 + Acyl-carrier protein (R10115, EC 2.3.1.41). Catalysed by 3-oxoacyl-[acyl-carrier-protein] synthase I: A6B44_07030.
Step 3: 3-Ketoglutaryl-[acp] methyl ester => 3-Hydroxyglutaryl-[acp] methyl ester. 3-Ketoglutaryl-[acp] methyl ester + NADPH + H+ <=> 3-Hydroxyglutaryl-[acp] methyl ester + NADP+ (R10116, EC 1.1.1.100). Catalysed by 3-oxoacyl-[acyl-carrier protein] reductase: fabG (A6B44_08160).
Step 4: 3-Hydroxyglutaryl-[acp] methyl ester => Enoylglutaryl-[acp] methyl ester. 3-Hydroxyglutaryl-[acp] methyl ester <=> Enoylglutaryl-[acp] methyl ester + H2O (R10117, EC 4.2.1.59). Catalysed by 3-hydroxyacyl-[acyl-carrier-protein] dehydratase: A6B44_06125.
Step 5: Enoylglutaryl-[acp] methyl ester => Glutaryl-[acp] methyl ester. Enoylglutaryl-[acp] methyl ester + NADPH + H+ <=> Glutaryl-[acp] methyl ester + NADP+ (R10118, EC 1.3.1.10). Catalysed by enoyl-[acyl-carrier protein] reductase I: A6B44_02425.
Step 6: Glutaryl-[acp] methyl ester => 3-Ketopimeloyl-[acp] methyl ester. Glutaryl-[acp] methyl ester + Malonyl-[acyl-carrier protein] <=> 3-Ketopimeloyl-[acp] methyl ester + CO2 + Acyl-carrier protein (R10119, EC 2.3.1.41). Catalysed by 3-oxoacyl-[acyl-carrier-protein] synthase I: A6B44_07030.
Step 7: 3-Ketopimeloyl-[acp] methyl ester => 3-Hydroxypimeloyl-[acp] methyl ester. 3-Ketopimeloyl-[acp] methyl ester + NADPH + H+ <=> 3-Hydroxypimeloyl-[acp] methyl ester + NADP+ (R10120, EC 1.1.1.100). Catalysed by 3-oxoacyl-[acyl-carrier protein] reductase: fabG.
Step 8: 3-Hydroxypimeloyl-[acp] methyl ester => Enoylpimeloyl-[acp] methyl ester. 3-Hydroxypimeloyl-[acp] methyl ester <=> Enoylpimeloyl-[acp] methyl ester + H2O (R10121, EC 4.2.1.59). Catalysed by 3-hydroxyacyl-[acyl-carrier-protein] dehydratase: A6B44_06125.
Step 9: Enoylpimeloyl-[acp] methyl ester => Pimeloyl-[acyl-carrier protein] methyl ester. Enoylpimeloyl-[acp] methyl ester + NADPH + H+ <=> Pimeloyl-[acyl-carrier protein] methyl ester + NADP+ (R10122, EC 1.3.1.10). Catalysed by enoyl-[acyl-carrier protein] reductase I: A6B44_02425.
Step 10: Pimeloyl-[acyl-carrier protein] methyl ester => Pimeloyl-[acyl-carrier protein]. Reaction R09725. No gene is listed for this step.

C1-unit interconversion, prokaryotes (module M00140, partly present):
Step 1: Tetrahydrofolate => 5,10-Methylenetetrahydrofolate. 5,10-Methylenetetrahydrofolate + Glycine + H2O <=> Tetrahydrofolate + L-Serine (R00945, EC 2.1.2.1). Catalysed by glycine hydroxymethyltransferase: glyA (A6B44_07035).
Step 2: 5,10-Methylenetetrahydrofolate <=> 5,10-Methenyltetrahydrofolate. 5,10-Methylenetetrahydrofolate + NADP+ <=> 5,10-Methenyltetrahydrofolate + NADPH (R01220, EC 1.5.1.5). Catalysed by methylenetetrahydrofolate dehydrogenase (NADP+) / methenyltetrahydrofolate cyclohydrolase: A6B44_01445.
Step 3: 5,10-Methenyltetrahydrofolate <=> 10-Formyltetrahydrofolate. 5,10-Methenyltetrahydrofolate + H2O <=> 10-Formyltetrahydrofolate + H+ (R01655, EC 3.5.4.9). Catalysed by methylenetetrahydrofolate dehydrogenase (NADP+) / methenyltetrahydrofolate cyclohydrolase: A6B44_01445.
Step 4: 10-Formyltetrahydrofolate => Tetrahydrofolate. Reaction R00943. No gene is listed for this step.

Further reactions:
  Uroporphyrinogen III => Precorrin 2. 2 S-Adenosyl-L-methionine + Uroporphyrinogen III <=> 2 S-Adenosyl-L-homocysteine + Precorrin 2 (R03194, EC 2.1.1.107). Catalysed by uroporphyrin-III C-methyltransferase: A6B44_07920.
  L-Glutamate => L-Glutamyl-tRNA(Glu). tRNA(Glu) + L-Glutamate + ATP <=> L-Glutamyl-tRNA(Glu) + Diphosphate + AMP (R05578, EC 6.1.1.17). Catalysed by glutamyl-tRNA synthetase: A6B44_01205.
  Protoporphyrinogen IX => Protoporphyrin. Protoporphyrinogen IX + 3 Quinone <=> Protoporphyrin + 3 Hydroquinone (R09489, EC 1.3.5.3). Catalysed by menaquinone-dependent protoporphyrinogen oxidase: A6B44_00075.
  Protoporphyrin => Heme. Protoporphyrin + Fe2+ <=> Heme + 2 H+ (R00310, EC 4.98.1.1). Catalysed by protoporphyrin/coproporphyrin ferrochelatase: A6B44_08345.
  Riboflavin => FMN. ATP + Riboflavin <=> ADP + FMN (R00549, EC 2.7.1.26). Catalysed by riboflavin kinase / FMN adenylyltransferase: A6B44_07520.
  FMN => FAD. ATP + FMN <=> Diphosphate + FAD (R00161, EC 2.7.7.2). Catalysed by riboflavin kinase / FMN adenylyltransferase: A6B44_07520.
  Adenylyl-[sulfur-carrier protein] => Thiocarboxy-[sulfur-carrier protein]. [Enzyme]-S-sulfanylcysteine + Adenylyl-[sulfur-carrier protein] + Reduced acceptor <=> AMP + Thiocarboxy-[sulfur-carrier protein] + [Enzyme]-cysteine + Acceptor (R07461, EC 2.8.1.4). Catalysed by tRNA uracil 4-sulfurtransferase: A6B44_04640.
  Thiamin monophosphate => Thiamin diphosphate. ATP + Thiamin monophosphate <=> ADP + Thiamin diphosphate (R00617, EC 2.7.4.16). Catalysed by thiamine-monophosphate kinase: A6B44_08040.
  Coproporphyrin III => Fe-coproporphyrin III. Fe-coproporphyrin III + 2 H+ <=> Coproporphyrin III + Fe2+ (R11329, EC 4.99.1.9). Catalysed by protoporphyrin/coproporphyrin ferrochelatase: A6B44_08345.
  Deamino-NAD+ => NAD+. ATP + Deamino-NAD+ + Ammonia <=> AMP + Diphosphate + NAD+ (R00189, EC 6.3.1.5). Catalysed by NAD+ synthase: A6B44_03585.
  D-Fructose 6-phosphate => D-Mannose 6-phosphate. D-Mannose 6-phosphate <=> D-Fructose 6-phosphate (R00772, EC 5.3.1.8). Catalysed by mannose-6-phosphate isomerase: A6B44_09355.
  D-Glucose 1-phosphate => UDP-glucose. UTP + D-Glucose 1-phosphate <=> Diphosphate + UDP-glucose (R00289, EC 2.7.7.9). Catalysed by UTP--glucose-1-phosphate uridylyltransferase: A6B44_04565.
  L-Gulonate => L-Gulono-1,4-lactone. L-Gulono-1,4-lactone + H2O <=> L-Gulonate (R02933, EC 3.1.1.17). Catalysed by gluconolactonase: A6B44_10515.
  2-Oxo-3-hydroxy-4-phosphobutanoate <=> O-Phospho-4-hydroxy-L-threonine. O-Phospho-4-hydroxy-L-threonine + 2-Oxoglutarate <=> 2-Oxo-3-hydroxy-4-phosphobutanoate + L-Glutamate (R05085, EC 2.6.1.52). Catalysed by phosphoserine aminotransferase: A6B44_04050.
  Pyridoxine phosphate => Pyridoxal phosphate. Pyridoxine phosphate + Oxygen <=> Hydrogen peroxide + Pyridoxal phosphate (R00278, EC 1.4.3.5). Catalysed by pyridoxamine 5'-phosphate oxidase: A6B44_06935.
  Orotate + 5-Phospho-alpha-D-ribose 1-diphosphate => Orotidine 5'-phosphate. Orotidine 5'-phosphate + Diphosphate <=> Orotate + 5-Phospho-alpha-D-ribose 1-diphosphate (R01870, EC 2.4.2.10). Catalysed by orotate phosphoribosyltransferase: A6B44_08620.
  Orotidine 5'-phosphate => UMP. Orotidine 5'-phosphate <=> UMP + CO2 (R00965, EC 4.1.1.23). Catalysed by orotidine-5'-phosphate decarboxylase: A6B44_08625.
  7,8-Diaminononanoate => Dethiobiotin. ATP + 7,8-Diaminononanoate + CO2 <=> ADP + Orthophosphate + Dethiobiotin (R03182, EC 6.3.3.3). Catalysed by dethiobiotin synthetase: A6B44_02585.
  L-Valine <=> 3-Methyl-2-oxobutanoic acid. L-Valine + 2-Oxoglutarate <=> 3-Methyl-2-oxobutanoic acid + L-Glutamate (R01214, EC 2.6.1.42). Catalysed by branched-chain amino acid aminotransferase: A6B44_06785.
  3-Aminopropanal => beta-Alanine. 3-Aminopropanal + NAD+ + H2O <=> beta-Alanine + NADH + H+ (R00904, EC 1.2.1.3). Catalysed by aldehyde dehydrogenase (NAD+): A6B44_04695.
  8-Amino-7-(carboxyamino)nonanoate => Dethiobiotin. 8-Amino-7-(carboxyamino)nonanoate + ATP <=> Dethiobiotin + ADP + Orthophosphate (R12934, EC 6.3.3.3). Catalysed by dethiobiotin synthetase: A6B44_02585.
  D-Ribose 5-phosphate + D-Glyceraldehyde 3-phosphate + L-Glutamine => Pyridoxal phosphate. D-Ribose 5-phosphate + D-Glyceraldehyde 3-phosphate + L-Glutamine <=> Pyridoxal phosphate + L-Glutamate + 3 H2O + Orthophosphate (R10089, EC 4.3.3.6). Catalysed by pyridoxal 5'-phosphate synthase pdxS subunit: A6B44_04010; pyridoxal 5'-phosphate synthase pdxT subunit: A6B44_04005.
  Chorismate => 4-Amino-4-deoxychorismate. Chorismate + L-Glutamine <=> 4-Amino-4-deoxychorismate + L-Glutamate (R01716, EC 2.6.1.85). Catalysed by para-aminobenzoate synthetase component II: A6B44_02135; para-aminobenzoate synthetase component I: A6B44_02125.
  4-Amino-4-deoxychorismate => 4-Aminobenzoate. 4-Amino-4-deoxychorismate <=> 4-Aminobenzoate + Pyruvate (R05553, EC 4.1.3.38). Catalysed by 4-amino-4-deoxychorismate lyase: A6B44_02120.
  GTP => 7,8-Dihydroneopterin 3'-triphosphate. GTP + H2O <=> 7,8-Dihydroneopterin 3'-triphosphate + Formate (R00424, EC 3.5.4.16). Catalysed by GTP cyclohydrolase IA: A6B44_07015.
  Dihydrofolate <=> Folate. Dihydrofolate + NAD+ <=> Folate + NADH + H+ (R02235, EC 1.5.1.3). Catalysed by dihydrofolate reductase: A6B44_03195.
  Folate => Tetrahydrofolate. Tetrahydrofolate + 2 NAD+ <=> Folate + 2 NADH + 2 H+ (R00937, EC 1.5.1.3). Catalysed by dihydrofolate reductase: A6B44_03195.
  Tetrahydrofolate <=> THF-L-glutamate. ATP + Tetrahydrofolate + L-Glutamate <=> ADP + Orthophosphate + THF-L-glutamate (R00942, EC 6.3.2.17). Catalysed by dihydrofolate synthase / folylpolyglutamate synthase: A6B44_03835.
  Folate => Tetrahydrofolate. Tetrahydrofolate + 2 NADP+ <=> Folate + 2 NADPH + 2 H+ (R00940, EC 1.5.1.3). Catalysed by dihydrofolate reductase: A6B44_03195.
  Dihydrofolate <=> Folate. Dihydrofolate + NADP+ <=> Folate + NADPH + H+ (R02236, EC 1.5.1.3). Catalysed by dihydrofolate reductase: A6B44_03195.
  Enzyme N6-(dihydrolipoyl)lysine <=> Enzyme N6-(lipoyl)lysine. Enzyme N6-(dihydrolipoyl)lysine + NAD+ <=> Enzyme N6-(lipoyl)lysine + NADH + H+ (R07618, EC 1.8.1.4). Catalysed by dihydrolipoyl dehydrogenase: A6B44_00920.
  Pyridoxal <=> Pyridoxal phosphate. ATP + Pyridoxal <=> ADP + Pyridoxal phosphate (R00174, EC 2.7.1.35). Catalysed by pyridoxine kinase: A6B44_00570.
  L-Methionine => S-Adenosyl-L-methionine. Orthophosphate + Diphosphate + S-Adenosyl-L-methionine <=> ATP + L-Methionine + H2O (R00177, EC 2.5.1.6). Catalysed by S-adenosylmethionine synthetase: A6B44_08205.
  Nicotinate => Nicotinate D-ribonucleotide. Nicotinate D-ribonucleotide + Diphosphate + ADP + Orthophosphate <=> Nicotinate + 5-Phospho-alpha-D-ribose 1-diphosphate + ATP + H2O + H+ (R01724, EC 6.3.4.21). Catalysed by nicotinate phosphoribosyltransferase: A6B44_03590.
  Pyridoxine <=> Pyridoxine phosphate. ATP + Pyridoxine <=> ADP + Pyridoxine phosphate (R01909, EC 2.7.1.35). Catalysed by pyridoxine kinase: A6B44_00570.
  L-Cysteine => [Enzyme]-S-sulfanylcysteine. [Enzyme]-cysteine + L-Cysteine <=> [Enzyme]-S-sulfanylcysteine + L-Alanine (R07460, EC 2.8.1.7). Catalysed by cysteine desulfurase: A6B44_05700.
  7,8-Dihydrobiopterin => Tetrahydrobiopterin. Tetrahydrobiopterin + NADP+ <=> 7,8-Dihydrobiopterin + NADPH + H+ (R11765, EC 1.5.1.3). Catalysed by dihydrofolate reductase: A6B44_03195.
  THF-polyglutamate <=> THF-polyglutamate. ATP + THF-polyglutamate(n) + L-Glutamate <=> ADP + Orthophosphate + THF-polyglutamate(n+1) (R04241, EC 6.3.2.17). Catalysed by dihydrofolate synthase / folylpolyglutamate synthase: A6B44_03835.

Modules complete in this genome:
  Tetrahydrofolate biosynthesis, GTP => THF (M00126)
  Adenine ribonucleotide biosynthesis, IMP => ADP,ATP (M00049)
  Pyrimidine ribonucleotide biosynthesis, UMP => UDP/UTP,CDP/CTP (M00052)
  Menaquinone biosynthesis, chorismate (+ polyprenyl-PP) => menaquinol (M00116)
  Coenzyme A biosynthesis, pantothenate => CoA (M00120)
  Lipoic acid biosynthesis, plants and bacteria, octanoyl-ACP => dihydrolipoyl-E2/H (M00881)
  Molybdenum cofactor biosynthesis, GTP => molybdenum cofactor (M00880)
  Pyridoxal phosphate biosynthesis, R5P + glyceraldehyde-3P + glutamine => pyridoxal-P (M00916)
